A KEGG organism pathway
Organism: Wolbachia endosymbiont of Listronotus oregonensis (Prokaryotes > Bacteria > Alphaproteobacteria > Wolbachia)
Projected from a reference pathway through KEGG orthologs, so not all of it need apply to this organism.

[Reaction sequence 1 (genes listed for only part of it)]
1. D-Glyceraldehyde 3-phosphate + Pyruvate <=> 1-Deoxy-D-xylulose 5-phosphate. Reaction R05636. No gene is listed for this step.
2. 1-Deoxy-D-xylulose 5-phosphate => 2-C-Methyl-D-erythritol 4-phosphate. 2-C-Methyl-D-erythritol 4-phosphate + NADP+ <=> 1-Deoxy-D-xylulose 5-phosphate + NADPH + H+ (R05688, EC 1.1.1.267). Catalysed by 1-deoxy-D-xylulose-5-phosphate reductoisomerase: dxr (NMD99_06160).
3. 2-C-Methyl-D-erythritol 4-phosphate => 4-(Cytidine 5'-diphospho)-2-C-methyl-D-erythritol. 2-C-Methyl-D-erythritol 4-phosphate + CTP <=> 4-(Cytidine 5'-diphospho)-2-C-methyl-D-erythritol + Diphosphate (R05633, EC 2.7.7.60). Catalysed by 2-C-methyl-D-erythritol 4-phosphate cytidylyltransferase / 2-C-methyl-D-erythritol 2,4-cyclodiphosphate synthase: ispF (NMD99_03150).
4. 4-(Cytidine 5'-diphospho)-2-C-methyl-D-erythritol => 2-Phospho-4-(cytidine 5'-diphospho)-2-C-methyl-D-erythritol. 4-(Cytidine 5'-diphospho)-2-C-methyl-D-erythritol + ATP <=> 2-Phospho-4-(cytidine 5'-diphospho)-2-C-methyl-D-erythritol + ADP (R05634, EC 2.7.1.148). Catalysed by 4-diphosphocytidyl-2-C-methyl-D-erythritol kinase: NMD99_00840.
5. 2-Phospho-4-(cytidine 5'-diphospho)-2-C-methyl-D-erythritol => 2-C-Methyl-D-erythritol 2,4-cyclodiphosphate. 2-Phospho-4-(cytidine 5'-diphospho)-2-C-methyl-D-erythritol <=> 2-C-Methyl-D-erythritol 2,4-cyclodiphosphate + CMP (R05637, EC 4.6.1.12). Catalysed by 2-C-methyl-D-erythritol 4-phosphate cytidylyltransferase / 2-C-methyl-D-erythritol 2,4-cyclodiphosphate synthase: ispF.
6. 2-C-Methyl-D-erythritol 2,4-cyclodiphosphate => 1-Hydroxy-2-methyl-2-butenyl 4-diphosphate. 2-C-Methyl-D-erythritol 2,4-cyclodiphosphate + 2 Reduced ferredoxin <=> 1-Hydroxy-2-methyl-2-butenyl 4-diphosphate + H2O + 2 Oxidized ferredoxin (R08689, EC 1.17.7.1). Catalysed by (E)-4-hydroxy-3-methylbut-2-enyl-diphosphate synthase: ispG (NMD99_07345). Alternatively: 1-Hydroxy-2-methyl-2-butenyl 4-diphosphate + H2O + Oxidized flavodoxin <=> 2-C-Methyl-D-erythritol 2,4-cyclodiphosphate + Reduced flavodoxin (R10859, EC 1.17.7.3). Catalysed by (E)-4-hydroxy-3-methylbut-2-enyl-diphosphate synthase: ispG.
7. 1-Hydroxy-2-methyl-2-butenyl 4-diphosphate => Isopentenyl diphosphate. 1-Hydroxy-2-methyl-2-butenyl 4-diphosphate + 2 Reduced ferredoxin + 2 H+ <=> Isopentenyl diphosphate + 2 Oxidized ferredoxin + H2O (R05884, EC 1.17.7.4). Catalysed by 4-hydroxy-3-methylbut-2-en-1-yl diphosphate reductase: ispH (NMD99_06085).
8. Isopentenyl diphosphate <=> Dimethylallyl diphosphate. Reaction R01123. No gene is listed for this step.

[Reaction sequence 2 (genes listed for only part of it)]
1. Dimethylallyl diphosphate + Isopentenyl diphosphate => Geranyl diphosphate. Dimethylallyl diphosphate + Isopentenyl diphosphate <=> Diphosphate + Geranyl diphosphate (R01658, EC 2.5.1.1). Catalysed by farnesyl diphosphate synthase: NMD99_04885.
2. Geranyl diphosphate + Isopentenyl diphosphate => trans,trans-Farnesyl diphosphate. Geranyl diphosphate + Isopentenyl diphosphate <=> Diphosphate + trans,trans-Farnesyl diphosphate (R02003, EC 2.5.1.10). Catalysed by farnesyl diphosphate synthase: NMD99_04885.
3. trans,trans-Farnesyl diphosphate + Isopentenyl diphosphate => Geranylgeranyl diphosphate. Reaction R02061. No gene is listed for this step.

[Further reactions]
* trans-Anhydromevalonate 5-phosphate => Isopentenyl phosphate. trans-Anhydromevalonate 5-phosphate <=> Isopentenyl phosphate + CO2 (R12895, EC 4.1.1.126). Catalysed by flavin prenyltransferase: NMD99_03860.
* 1-Hydroxy-2-methyl-2-butenyl 4-diphosphate => Dimethylallyl diphosphate. Dimethylallyl diphosphate + 2 Oxidized ferredoxin + H2O <=> 1-Hydroxy-2-methyl-2-butenyl 4-diphosphate + 2 Reduced ferredoxin + 2 H+ (R08210, EC 1.17.7.4). Catalysed by 4-hydroxy-3-methylbut-2-en-1-yl diphosphate reductase: ispH.
* trans,trans-Farnesyl diphosphate => all-trans-Octaprenyl diphosphate. trans,trans-Farnesyl diphosphate + 5 Isopentenyl diphosphate <=> all-trans-Octaprenyl diphosphate + 5 Diphosphate (R09248, EC 2.5.1.90). Catalysed by octaprenyl-diphosphate synthase: NMD99_00095, NMD99_07890.

[Compounds on the reference map, across all species]
Pyruvate; Acetyl-CoA; D-Glyceraldehyde 3-phosphate; Isopentenyl diphosphate; Dimethylallyl diphosphate; Acetoacetyl-CoA; Geranyl diphosphate; Geranylgeranyl diphosphate; (S)-3-Hydroxy-3-methylglutaryl-CoA; (R)-Mevalonate; trans,trans-Farnesyl diphosphate; (R)-5-Phosphomevalonate; (2E,6E)-Farnesol; (R)-5-Diphosphomevalonate; all-trans-Hexaprenyl diphosphate; cis-1,4-Polyisoprene; 2-trans,6-trans-Farnesal; all-trans-Nonaprenyl diphosphate; all-trans-Octaprenyl diphosphate; all-trans-Heptaprenyl diphosphate; Protein C-terminal S-farnesyl-L-cysteine; di-trans,poly-cis-Undecaprenyl diphosphate; Protein C-terminal S-farnesyl-L-cysteine methyl ester; Phytyl diphosphate; ditrans,polycis-Polyprenyl diphosphate; Polyprenol; 2-C-Methyl-D-erythritol 4-phosphate; 4-(Cytidine 5'-diphospho)-2-C-methyl-D-erythritol; 2-Phospho-4-(cytidine 5'-diphospho)-2-C-methyl-D-erythritol; 1-Deoxy-D-xylulose 5-phosphate; 2-C-Methyl-D-erythritol 2,4-cyclodiphosphate; 1-Hydroxy-2-methyl-2-butenyl 4-diphosphate; Isoprene; 2-cis,6-trans-Farnesyl diphosphate; all-trans-Decaprenyl diphosphate; trans,octacis-Decaprenyl diphosphate; Farnesylcysteine; 2-cis,6-cis-Farnesyl diphosphate; tritrans,heptacis-Undecaprenyl diphosphate; trans,polycis-Polyprenyl diphosphate; S-Farnesyl protein; trans,trans-Farnesyl phosphate; Isopentenyl phosphate; (R)-Mevalonate 3-phosphate; (R)-Mevalonate 3,5-bisphosphate; trans-Anhydromevalonate 5-phosphate

The pathway described above: Terpenoid backbone biosynthesis - Wolbachia endosymbiont of Listronotus oregonensis
KEGG pathway welo00900
Class: Metabolism > Metabolism of terpenoids and polyketides

Terpenoids, also known as isoprenoids, are a large class of natural products consisting of isoprene (C5) units. There are two biosynthetic pathways, the mevalonate pathway and the non-mevalonate pathway or the MEP/DOXP pathway, for the terpenoid building blocks: isopentenyl diphosphate (IPP) and dimethylallyl diphosphate (DMAPP). The action of prenyltransferases then generates higher-order building blocks: geranyl diphosphate (GPP), farsenyl diphosphate (FPP), and geranylgeranyl diphosphate (GGPP), which are the precursors of monoterpenoids (C10), sesquiterpenoids (C15), and diterpenoids (C20), respectively. Condensation of these building blocks gives rise to the precursors of sterols (C30) and carotenoids (C40). The MEP/DOXP pathway is absent in higher animals and fungi, but in green plants the MEP/DOXP and mevalonate pathways co-exist in separate cellular compartments. The MEP/DOXP pathway, operating in the plastids, is responsible for the formation of essential oil monoterpenes and linalyl acetate, some sesquiterpenes, diterpenes, and carotenoids and phytol. The mevalonate pathway, operating in the cytosol, gives rise to triterpenes, sterols, and most sesquiterpenes.

[Related pathways]
* Glycolysis / Gluconeogenesis; Ubiquinone and other terpenoid-quinone biosynthesis; Cysteine and methionine metabolism
